Glycine, serine, alanine, and threonine metabolism in Escherichia coli str. K-12 substr. MG1655
Subsystem of Published model iJR904, a genome-scale metabolic model of Escherichia coli str. K-12 substr. MG1655. It holds 3 reactions and 3 genes.
The model file names no subsystems; reactions are grouped by the subsystem or pathway that their identifiers have in BiGG, VMH, KEGG or MetaCyc, so a group may be only a fragment of its pathway.

1. glycine hydroxymethyltransferase
   L-Serine + 5,6,7,8-Tetrahydrofolate => Glycine + H2O + 5,10-Methylenetetrahydrofolate  (cytosol)
   Genes: glyA [b2551]

2. Threonine Aldolase
   L-Threonine <=> Acetaldehyde + Glycine  (cytosol)
   Genes: ltaE [b0870] or glyA [b2551]

3. glycine C-acetyltransferase (irreversible)
   L-2-Amino-3-oxobutanoate + Coenzyme A => Acetyl-CoA + Glycine  (cytosol)
   Genes: kbl [b3617]

Genes: glyA, kbl, ltaE